Glutathione metabolism in Staphylococcus aureus (strain JH1)
Subsystem of Path2Models BMID000000140843, a genome-scale metabolic model of Staphylococcus aureus (strain JH1). It holds 9 reactions and 9 genes.
The model assigns no subsystems; reactions are grouped by the KEGG pathway of their KEGG reaction, so a group may be only a fragment of its pathway. Arrows are two-way because the pipeline did not curate directions.

1. 6-phospho-D-gluconate:NADP+ 2-oxidoreductase (decarboxylating), EC 1.1.1.-, 1.1.1.44
   CO(2) + D-ribulose 5-phosphate(2-) + NADPH ⇌ 6-phosphonatooxy-D-gluconate + NADP(+)  (intracellular)
   Genes: SaurJH1_1601 or SaurJH1_2810
   KEGG R01528

2. D-glucose-6-phosphate:NADP+ 1-oxidoreductase, EC 1.1.1.49
   H(+) + 6-O-phosphono-D-glucono-1,5-lactone + NADPH ⇌ NADP(+) + beta-D-glucose 6-phosphate(2-)  (intracellular)
   Genes: SaurJH1_1593 or SaurJH1_2809
   KEGG R00835, R02736

3. Isocitrate:NADP+ oxidoreductase (decarboxylating), EC 1.1.1.42
   CO(2) + 2-oxoglutarate + NADPH ⇌ NADP(+) + isocitrate(3-)  (intracellular)
   Genes: SaurJH1_1785
   KEGG R00267

4. (5-Glutamyl)-peptide:amino-acid 5-glutamyltransferase, EC 2.3.2.2
   H2O + R-S-Glutathione ⇌ H(+) + R-S-Cysteinylglycine + L-glutamate  (intracellular)
   Genes: SaurJH1_0200
   KEGG R03916

5. R04951, EC 3.4.11.1, 3.4.11.2, 3.4.11.23, 3.4.13.-
   H2O + R-S-Cysteinylglycine ⇌ S-alkyl-L-cysteine + glycine  (intracellular)
   Genes: SaurJH1_0961
   KEGG R04951

6. L-cysteinylglycine dipeptidase, EC 3.4.11.1, 3.4.11.2, 3.4.11.23, 3.4.13.-, 3.4.13.18, 3.4.13.3
   H2O + L-cysteinylglycine ⇌ glycine + L-cysteine zwitterion  (intracellular)
   Genes: SaurJH1_0961
   KEGG R00899

7. glutathione gamma-glutamylaminopeptidase, EC 2.3.2.2, 3.4.11.4, 3.4.19.13
   H2O + glutathione ⇌ L-cysteinylglycine + L-glutamate  (intracellular)
   Genes: SaurJH1_0200
   KEGG R00494

8. glutathione:L-amino-acid 5-glutamyltransferase, EC 2.3.2.2
   H(+) + an L-amino acid + glutathione ⇌ 5-L-glutamyl amino acid + L-cysteinylglycine  (intracellular)
   Genes: SaurJH1_0200
   KEGG R01262

9. glutathione:hydrogen-peroxide oxidoreductase, EC 1.11.1.9
   hydrogen peroxide + 2 glutathione ⇌ glutathione disulfide(2-) + 2 H2O  (intracellular)
   Genes: SaurJH1_1390 or SaurJH1_2699
   KEGG R00274